One subsystem of SRR22360815_bin.4 (ParkinsonLab/Chicken_microbiome), a genome-scale metabolic model of an organism or community that the file does not name: 32 reactions and 3 genes.

1. Butyryl-[acyl-carrier protein]:malonyl-CoA C-acyltransferase(decarboxylating, oxoacyl- and enoyl-reducing), EC 1.3.1.9
   H+ + NADH + But-2-enoyl-[acyl-carrier protein] => NAD + Butyryl-ACP  (cytosol)
   Genes: k141_41766_2245_2994
   KEGG R04429; MetaNetX MNXR108883

2. butyryl-[acyl-carrier protein]:malonyl-[acyl-carrier-protein] C-acyltransferase (decarboxylating), EC 2.3.1.179, 2.3.1.41
   H+ + Butyryl-ACP + Malonyl-acyl-carrierprotein- => CO2 + ACP + 3-Oxohexanoyl-[acp]  (cytosol)
   Genes: k141_109239_5695_6600 or k141_49352_230_1459
   KEGG R04952; MetaNetX MNXR109245

3. Tetradecanoyl-[acyl-carrier protein]:malonyl-CoA C-acyltransferase(decarboxylating, oxoacyl- and enoyl-reducing), EC 1.3.1.9
   H+ + NADH + (2E)-Tetradecenoyl-[acp] => NAD + Myristoyl-ACP  (cytosol)
   Genes: k141_41766_2245_2994
   KEGG R04966; MetaNetX MNXR109255

4. Tetradecanoyl-[acyl-carrier protein]:malonyl-[acyl-carrier-protein] C-acyltransferase (decarboxylating), EC 2.3.1.179, 2.3.1.41
   H+ + Myristoyl-ACP + Malonyl-acyl-carrierprotein- => CO2 + ACP + 3-oxohexadecanoyl-acp  (cytosol)
   Genes: k141_109239_5695_6600 or k141_49352_230_1459
   KEGG R04968; MetaNetX MNXR109257

5. Dodecanoyl-[acyl-carrier protein]:malonyl-CoA C-acyltransferase(decarboxylating, oxoacyl- and enoyl-reducing), EC 1.3.1.9
   H+ + NADH + (2E)-Dodecenoyl-[acp] => NAD + Dodecanoyl-ACP  (cytosol)
   Genes: k141_41766_2245_2994
   KEGG R04724; MetaNetX MNXR109080

6. dodecanoyl-[acyl-carrier-protein]:malonyl-[acyl-carrier-protein] C-acyltransferase (decarboxylating), EC 2.3.1.179, 2.3.1.41
   H+ + Dodecanoyl-ACP + Malonyl-acyl-carrierprotein- => CO2 + ACP + 3-oxotetradecanoyl-acp  (cytosol)
   Genes: k141_109239_5695_6600 or k141_49352_230_1459
   KEGG R04726; MetaNetX MNXR109082

7. Octanoyl-[acyl-carrier protein]:malonyl-CoA C-acyltransferase(decarboxylating, oxoacyl- and enoyl-reducing), EC 1.3.1.9
   H+ + NADH + (2E)-Octenoyl-[acp] => NAD + Octanoyl-ACP  (cytosol)
   Genes: k141_41766_2245_2994
   KEGG R04958; MetaNetX MNXR109249

8. Octanoyl-[acyl-carrier protein]:malonyl-[acyl-carrier-protein] C-acyltransferase (decarboxylating), EC 2.3.1.179, 2.3.1.41
   H+ + Octanoyl-ACP + Malonyl-acyl-carrierprotein- => CO2 + 3-oxodecanoyl-acp + ACP  (cytosol)
   Genes: k141_109239_5695_6600 or k141_49352_230_1459
   KEGG R04960; MetaNetX MNXR109251

9. Hexanoyl-[acyl-carrier protein]:malonyl-CoA C-acyltransferase(decarboxylating, oxoacyl- and enoyl-reducing), EC 1.3.1.9
   H+ + NADH + (2E)-Hexenoyl-[acp] => NAD + Hexanoyl-ACP  (cytosol)
   Genes: k141_41766_2245_2994
   KEGG R04955; MetaNetX MNXR109246

10. hexanoyl-[acyl-carrier protein]:malonyl-[acyl-carrier-protein] C-acyltransferase (decarboxylating), EC 2.3.1.179, 2.3.1.41
   H+ + Hexanoyl-ACP + Malonyl-acyl-carrierprotein- => CO2 + ACP + 3-oxooctanoyl-acp  (cytosol)
   Genes: k141_109239_5695_6600 or k141_49352_230_1459
   KEGG R04957; MetaNetX MNXR109248

11. Decanoyl-[acyl-carrier protein]:malonyl-CoA C-acyltransferase(decarboxylating, oxoacyl- and enoyl-reducing), EC 1.3.1.9
   H+ + NADH + (2E)-Decenoyl-[acp] => NAD + Decanoyl-ACP  (cytosol)
   Genes: k141_41766_2245_2994
   KEGG R04961; MetaNetX MNXR109252

12. Decanoyl-[acyl-carrier protein]:malonyl-[acyl-carrier-protein] C-acyltransferase (decarboxylating), EC 2.3.1.179, 2.3.1.41
   H+ + Decanoyl-ACP + Malonyl-acyl-carrierprotein- => CO2 + ACP + 3-oxododecanoyl-acp  (cytosol)
   Genes: k141_109239_5695_6600 or k141_49352_230_1459
   KEGG R04963; MetaNetX MNXR109254

13. Hexadecanoyl-[acyl-carrier protein]:malonyl-CoA C-acyltransferase(decarboxylating, oxoacyl- and enoyl-reducing), EC 1.3.1.9
   H+ + NADH + (2E)-Hexadecenoyl-[acp] => NAD + hexadecanoyl-acp  (cytosol)
   Genes: k141_41766_2245_2994
   KEGG R04969; MetaNetX MNXR109258

14. acyl-[acyl-carrier-protein]:NAD+ oxidoreductase, EC 1.3.1.9
   H+ + NADH + trans-2,3-Dehydroacyl-[acyl-carrier protein] => NAD + Acyl-[acyl-carrier protein]  (cytosol)
   Genes: k141_41766_2245_2994
   KEGG R01403; MetaNetX MNXR106970

15. rxn07579, EC 1.3.1.9
   H+ + NADH + (2E)-Octadecenoyl-[acp] => NAD + Stearoyl-[acyl-carrier protein]  (cytosol)
   Genes: k141_41766_2245_2994
   KEGG R07765; MetaNetX MNXR111353

16. 3-oxoacyl-[acyl-carrier-protein] synthase (n-C12:1), EC 2.3.1.179, 2.3.1.41
   H+ + Malonyl-acyl-carrierprotein- + cis-dec-3-enoyl-[acyl-carrier protein] => CO2 + ACP + 3-oxo-cis-dodec-5-enoyl-[acyl-carrier protein]  (cytosol)
   Genes: k141_49352_230_1459

17. enoyl-[acyl-carrier-protein] reductase (NADH) (n-C12:1), EC 1.3.1.9
   H+ + NADH + trans-3-cis-5-dodecenoyl-[acyl-carrier protein] <=> NAD + cis-dodec-5-enoyl-[acyl-carrier protein]  (cytosol)
   Genes: k141_41766_2245_2994

18. 3-oxoacyl-[acyl-carrier-protein] synthase (n-C14:1), EC 2.3.1.179, 2.3.1.41
   H+ + Malonyl-acyl-carrierprotein- + cis-dodec-5-enoyl-[acyl-carrier protein] => CO2 + ACP + 3-oxo-cis-myristol-7-eoyl-[acyl-carrier protein]  (cytosol)
   Genes: k141_49352_230_1459

19. enoyl-[acyl-carrier-protein] reductase (NADH) (n-C14:1), EC 1.3.1.9
   H+ + NADH + trans-3-cis-7-myristoleoyl-[acyl-carrier protein] <=> NAD + Tetradecenoyl-ACP  (cytosol)
   Genes: k141_41766_2245_2994

20. 3-oxoacyl-[acyl-carrier-protein] synthase (n-C16:1), EC 2.3.1.179, 2.3.1.41
   H+ + Malonyl-acyl-carrierprotein- + Tetradecenoyl-ACP => CO2 + ACP + 3-oxo-cis-palm-9-eoyl-[acyl-carrier protein]  (cytosol)
   Genes: k141_49352_230_1459

21. trans hexadecenoyl-[acp] reductase, EC 1.3.1.9
   H+ + NADH + (2E)-Hexadecenoyl-[acp] => NAD + Palmitoyl-ACP  (cytosol)
   Genes: k141_41766_2245_2994

22. 3-oxoacyl-[acyl-carrier-protein] synthase (n-C18:0), EC 2.3.1.179, 2.3.1.41
   H+ + Malonyl-acyl-carrierprotein- + Palmitoyl-ACP => CO2 + ACP + 3-Oxooctadecanoyl-[acyl-carrier protein]  (cytosol)
   Genes: k141_49352_230_1459

23. enoyl-[acyl-carrier-protein] reductase (NADH) (n-C16:1), EC 1.3.1.9
   H+ + NADH + trans-3-cis-9-palmitoleoyl-[acyl-carrier protein] <=> NAD + Hexadecenoyl-ACP  (cytosol)
   Genes: k141_41766_2245_2994

24. 3-oxoacyl-[acyl-carrier-protein] synthase (n-C18:1), EC 2.3.1.179, 2.3.1.41
   H+ + Malonyl-acyl-carrierprotein- + Hexadecenoyl-ACP => CO2 + ACP + 3-oxo-cis-vacc-11-enoyl-[acyl-carrier protein]  (cytosol)
   Genes: k141_49352_230_1459

25. enoyl-[acyl-carrier-protein] reductase (NADH) (n-C18:1), EC 1.3.1.9
   H+ + NADH + trans-3-cis-11-vacceoyl-[acyl-carrier protein] <=> NAD + Octadecenoyl-ACP  (cytosol)
   Genes: k141_41766_2245_2994

26. b-ketoacyl synthetase (Iso-C14:0), EC 2.3.1.179, 2.3.1.41
   12 H+ + 8 NADPH + 4 Malonyl-acyl-carrierprotein- + Iso-C6:0 ACP => 4 H2O + 4 CO2 + 8 NADP + 4 ACP + Iso-C14:0 ACP  (cytosol)
   Genes: k141_49352_230_1459

27. b-ketoacyl synthetase (Iso-C15:0), EC 2.3.1.179, 2.3.1.41
   12 H+ + 8 NADPH + 4 Malonyl-acyl-carrierprotein- + Iso-C7:0 ACP => 4 H2O + 4 CO2 + 8 NADP + 4 ACP + iso-C15:0 ACP  (cytosol)
   Genes: k141_49352_230_1459

28. b-ketoacyl synthetase (C15:0), EC 2.3.1.179, 2.3.1.41
   15 H+ + 10 NADPH + 5 Malonyl-acyl-carrierprotein- + Fatty Acid (n-C5:0 ACP) => 5 H2O + 5 CO2 + 10 NADP + 5 ACP + pentadecanoyl-ACP (n-C15:0ACP)  (cytosol)
   Genes: k141_49352_230_1459

29. b-ketoacyl synthetase (Iso-C16:0), EC 2.3.1.179, 2.3.1.41
   15 H+ + 10 NADPH + 5 Malonyl-acyl-carrierprotein- + Iso-C6:0 ACP => 5 H2O + 5 CO2 + 10 NADP + 5 ACP + Iso-C16:0 ACP  (cytosol)
   Genes: k141_49352_230_1459

30. b-ketoacyl synthetase (C17:0), EC 2.3.1.179, 2.3.1.41
   18 H+ + 12 NADPH + 6 Malonyl-acyl-carrierprotein- + Fatty Acid (n-C5:0 ACP) => 6 H2O + 6 CO2 + 12 NADP + 6 ACP + heptadecanoyl-ACP (n-C17:0ACP)  (cytosol)
   Genes: k141_49352_230_1459

31. MALONYL-ACPDECARBOX-RXN, EC 2.3.1.179, 2.3.1.41
   H+ + Malonyl-acyl-carrierprotein- => CO2 + Acetyl-ACP  (cytosol)
   Genes: k141_49352_230_1459

32. Acyl-[acyl-carrier-protein]:malonyl-[acyl-carrier-protein] C-acyltransferase (decarboxylating), EC 2.3.1.179, 2.3.1.41
   H+ + Malonyl-acyl-carrierprotein- + Acetyl-ACP => CO2 + ACP + Acetoacetyl-ACP  (cytosol)
   Genes: k141_109239_5695_6600 or k141_49352_230_1459
   KEGG R04355; MetaNetX MNXR100912

Genes: k141_41766_2245_2994, k141_109239_5695_6600, k141_49352_230_1459

Subsystem: (5Z)-dodecenoate biosynthesis I